Lactobacillus paracasei subsp. paracasei Lpp22 (Tjmoutinho/Lactobacillus): Cysteine and methionine metabolism
Organism: Lacticaseibacillus paracasei subsp. paracasei Lpp22
9 reactions and 12 genes.
The model file names no subsystems; reactions are grouped by the subsystem or pathway that their identifiers have in BiGG, VMH, KEGG or MetaCyc, so a group may be only a fragment of its pathway.

- Acetyl-CoA + L-Serine -> CoA + O-Acetyl-L-serine in the cytosol. acetyl-CoA:L-serine O-acetyltransferase (EC 2.3.1.30), encoded by 1256221_._3_._peg_._2456.
- H2S + O-Acetyl-L-serine -> Acetate + L-Cysteine in the cytosol. O3-acetyl-L-serine:hydrogen-sulfide 2-amino-2-carboxyethyltransferase (EC 2.5.1.47, 2.5.1.65), encoded by 1256221_._3_._peg_._1572.
- H2O + L-Cysteine -> NH3 + Pyruvate + H+ + H2S in the cytosol. L-Cysteine hydrogen-sulfide-lyase (deaminating; pyruvate-forming) (EC 4.1.99.1, 4.4.1.1, 4.4.1.28), encoded by 1256221_._3_._peg_._2457 or 1256221_._3_._peg_._1230.
- H2O + 5-Methylthioadenosine <-> Adenine + 5-Methylthio-D-ribose in the cytosol. Methylthioadenosine methylthioribohydrolase (EC 3.2.2.16, 3.2.2.9), encoded by 1256221_._3_._peg_._813 and 1256221_._3_._peg_._813.
- H2O + S-Adenosyl-homocysteine <-> Adenine + S-Ribosylhomocysteine in the cytosol. S-Adenosyl-L-homocysteine homocysteinylribohydrolase (EC 3.2.2.9), encoded by 1256221_._3_._peg_._813 and 1256221_._3_._peg_._813.
- Homocysteine + 5-Methyltetrahydropteroyltri-L-glutamate <-> L-Methionine + Tetrahydropteroyltri-L-glutamate in the cytosol. 5-Methyltetrahydropteroyltri-L-glutamate:L-homocysteine S-methyltransferase (EC 2.1.1.14), encoded by 1256221_._3_._peg_._1552.
- H2O + ATP + L-Methionine -> Phosphate + PPi + S-Adenosyl-L-methionine + H+ in the cytosol. ATP:L-methionine S-adenosyltransferase (EC 2.5.1.6), encoded by 1256221_._3_._peg_._1202.
- NAD + 3-Mercaptolactate <-> NADH + H+ + Mercaptopyruvate in the cytosol. 3-Mercaptolactate:NAD+ oxidoreductase (EC 1.1.1.27), encoded by 1256221_._3_._peg_._1029 or 1256221_._3_._peg_._312 or 1256221_._3_._peg_._35 or 1256221_._3_._peg_._475.
- Succinyl-CoA + L-Homoserine -> CoA + O-Succinyl-L-homoserine in the cytosol. Succinyl-CoA:L-homoserine O-succinyltransferase (EC 2.3.1.46), encoded by 1256221_._3_._peg_._1571.

Genes: 1256221_._3_._peg_._2456, 1256221_._3_._peg_._813, 1256221_._3_._peg_._1572, 1256221_._3_._peg_._1552, 1256221_._3_._peg_._2457, 1256221_._3_._peg_._1230, 1256221_._3_._peg_._1202, 1256221_._3_._peg_._1029, 1256221_._3_._peg_._312, 1256221_._3_._peg_._35, 1256221_._3_._peg_._475, 1256221_._3_._peg_._1571